Methionine and cysteine metabolism in Roseburia hominis A2 183
Subsystem of AGORA2 Roseburia hominis A2 183, a genome-scale metabolic model of Roseburia hominis A2 183, version 2.01. It holds 18 reactions and 17 genes.

1. Adenosylhomocysteinase, EC 3.3.1.1
   S-Adenosyl-L-homocysteine + H2O <-> Adenosine + L-homocysteine  (cytosol)
   Genes: g.26995.CDS.2517
   MetaNetX MNXR578

2. O-Acetyl-L-homoserine acetate-lyase, EC 2.5.1.49
   O-Acetyl-L-homoserine + Reduced thioredoxin + thiosulfate(2-) <-> Acetate + H+ + L-homocysteine + Sulfite + Oxidized thioredoxin  (cytosol)
   Genes: 585394.18.peg.1845
   MetaNetX MNXR93985

3. cysteine synthase (Thiosulfate), EC 2.5.1.47
   O-Acetyl-L-serine + Reduced thioredoxin + thiosulfate(2-) <-> Acetate + L-cysteine + H+ + Sulfite + Oxidized thioredoxin  (cytosol)
   Genes: 585394.18.peg.2976
   MetaNetX MNXR82091

4. O-Acetyl-L-homoserine succinate-lyase (adding cysteine), EC 2.5.1.48
   O-Acetyl-L-homoserine + L-cysteine -> Acetate + L-cystathionine + H+  (cytosol)
   Genes: 585394.18.2239.peg
   MetaNetX MNXR79604

5. cystathionine b-lyase, EC 4.4.1.8
   L-cystathionine + H2O -> L-homocysteine + Ammonium + Pyruvate  (cytosol)
   Genes: 585394.18.2979_18.peg
   MetaNetX MNXR93712

6. Cystathionine Beta-Synthase, EC 4.2.1.22
   L-homocysteine + L-serine -> L-cystathionine + H2O  (cytosol)
   Genes: 585394.18.2976_5.peg
   Rhea 10115; KEGG R01290; MetaNetX MNXR97019

7. O-succinylhomoserine lyase reversible, EC 4.2.99.9
   L-cysteine + O-Succinyl-L-homoserine <-> L-cystathionine + H+ + Succinate  (cytosol)
   Genes: 585394.18.peg.2239
   MetaNetX MNXR15065

8. Methionine Synthase, EC 2.1.1.13
   5-Methyltetrahydrofolate + L-homocysteine -> H+ + L-methionine + 5,6,7,8-Tetrahydrofolate  (cytosol)
   Genes: 585394.18.2261.peg
   Rhea 11175; KEGG R00946; MetaNetX MNXR101481

9. Methionine Adenosyltransferase, EC 2.5.1.6
   ATP + H2O + L-methionine -> S-Adenosyl-L-methionine + phosphate + Diphosphate  (cytosol)
   Genes: g.26995.CDS.541
   Rhea 21083; KEGG R00177; MetaNetX MNXR101407

10. S-adenosylhomocysteine nucleosidase reversible, EC 3.2.2.9
   S-Adenosyl-L-homocysteine + H2O <-> Adenine + S-Ribosyl-L-homocysteine  (cytosol)
   Genes: g.26995.CDS.198 and g.26995.CDS.198
   MetaNetX MNXR579

11. S-ribosylhomocysteine cleavage enzyme, EC 4.4.1.21
   S-Ribosyl-L-homocysteine -> 4,5-dihydroxy-2,3-pentanedione + L-homocysteine  (cytosol)
   Genes: g.26995.CDS.1746
   MetaNetX MNXR4623

12. O-acetylhomoserine (thiol)-lyase, EC 2.5.1.49
   O-Acetyl-L-homoserine + Hydrogen sulfide -> Acetate + H+ + L-homocysteine  (cytosol)
   Genes: 585394.18.1845.peg
   MetaNetX MNXR30666

13. homoserine O-succinyltransferase, EC 2.3.1.46
   L-homoserine + Succinyl-CoA -> CoA + O-Succinyl-L-homoserine  (cytosol)
   Genes: 585394.18.1788.peg
   MetaNetX MNXR3051

14. O-succinylhomoserine lyase (H2S), irreversible, EC 4.2.99.9
   Hydrogen sulfide + O-Succinyl-L-homoserine -> H+ + L-homocysteine + Succinate  (cytosol)
   Genes: 585394.18.peg.2239
   MetaNetX MNXR32404

15. O-succinylhomoserine lyase (elimination)
   H2O + O-Succinyl-L-homoserine -> 2-Oxobutanoate + H+ + Ammonium + Succinate  (cytosol)
   Genes: g.26995.CDS.2768

16. Serine acetyltransferase (EC 2.3.1.30)
   Acetyl-CoA + L-serine -> O-Acetyl-L-serine + CoA  (cytosol)
   Genes: 585394.18.2259_1.peg
   MetaNetX MNXR4808

17. cysteine synthase, EC 2.5.1.47
   O-Acetyl-L-serine + Hydrogen sulfide -> Acetate + L-cysteine + H+  (cytosol)
   Genes: 585394.18.2976_5.peg
   MetaNetX MNXR30965

18. L-Serine Ammonia-Lyase Ec:4.3.1.17
   L-serine -> Ammonium + Pyruvate  (cytosol)
   Genes: g.26995.CDS.2610 and g.26995.CDS.2162
   MetaNetX MNXR84190

Genes: g.26995.CDS.2517, g.26995.CDS.198, 585394.18.1845.peg, 585394.18.peg.1845, 585394.18.2976_5.peg, 585394.18.peg.2976, 585394.18.2979_18.peg, 585394.18.1788.peg, g.26995.CDS.541, 585394.18.2239.peg, 585394.18.2261.peg, g.26995.CDS.1746, 585394.18.2259_1.peg, 585394.18.peg.2239, g.26995.CDS.2768, g.26995.CDS.2610, g.26995.CDS.2162